AGORA2 Staphylococcus aureus subsp aureus ECT R 2: Folate metabolism
Organism: Staphylococcus aureus subsp aureus ECT R 2
24 reactions and 18 genes.

- chorismate + L-glutamine -> 4-amino-4-deoxychorismate + L-glutamate in the cytosol. 4-amino-4-deoxychorismate synthase (EC 2.6.1.85), encoded by 889933.4.644_21.peg or 889933.4.645_22.peg.
- 4-amino-4-deoxychorismate -> 4-Aminobenzoate + H+ + Pyruvate in the cytosol. 4-aminobenzoate synthase (EC 4.1.3.38), encoded by 889933.4.646.peg.
- 2-Amino-4-hydroxy-6-hydroxymethyl-7,8-dihydropteridine + 4-Aminobenzoate -> Dihydropteroate + H2O in the cytosol. dihydropteroate synthase (EC 2.5.1.15), encoded by ECTR2_RS02410.
- ATP + Dihydropteroate + L-glutamate -> ADP + 7,8-Dihydrofolate + H+ + phosphate in the cytosol. dihydrofolate synthase (EC 6.3.2.12), encoded by 889933.4.1482_11_19.peg.
- 7,8-Dihydrofolate + NADP+ <-> Folate + NADPH in the cytosol. dihydrofolate reductase (EC 1.5.1.3), encoded by ECTR2_RS06800.
- 7,8-Dihydrofolate + H+ + NADPH <-> NADP+ + 5,6,7,8-Tetrahydrofolate in the cytosol. Dihydrofolate Reductase (EC 1.5.1.3), encoded by 889933.4.1260_12.peg.
- ATP + L-glutamate + 5,6,7,8-Tetrahydrofolate -> ADP + H+ + phosphate + Tetrahydrofolyl-[Glu](2) in the cytosol. TetrahydrofolateL-glutamate gamma-ligase (ADP-forming) (EC 6.3.2.17), encoded by 889933.4.1482_11_19.peg.
- ATP + Formate + 5,6,7,8-Tetrahydrofolate -> 10-Formyltetrahydrofolate + ADP + phosphate in the cytosol. Formate-Tetrahydrofolate Ligase (EC 6.3.2.17), encoded by ECTR2_RS08365.
- 10-Formyltetrahydrofolate + ATP + 4 L-glutamate -> 10-formyltetrahydrofolate-[Glu](5) + ADP + 3 H2O + H+ + phosphate in the cytosol. Folylpolyglutamate Synthetase (10Fthf) (EC 6.3.2.17), encoded by ECTR2_RS07980 and ECTR2_RS07980.
- H2O + 5,10-Methenyltetrahydrofolate <-> 10-Formyltetrahydrofolate + H+ in the cytosol. Methenyltetrahydrofolate Cyclohydrolase (EC 3.5.4.9), encoded by ECTR2_RS08365 or (ECTR2_RS04850 and ECTR2_RS04850).
- 2-Amino-4-hydroxy-6-hydroxymethyl-7,8-dihydropteridine diphosphate + 4-Aminobenzoate -> Dihydropteroate + Diphosphate in the cytosol. dihydropteroate synthase (EC 2.5.1.15), encoded by 889933.4.447.peg.
- 7,8-dihydroneopterin 3-triphosphate(4-) + 3 H2O -> Dihydroneopterin + 2 H+ + 3 phosphate in the cytosol. alkaline phosphatase (Dihydroneopterin) (EC 3.1.3.1), encoded by ECTR2_RS13290.
- Dihydroneopterin -> 2-Amino-4-hydroxy-6-hydroxymethyl-7,8-dihydropteridine + glycolaldehyde in the cytosol. dihydroneopterin aldolase (EC 4.1.2.25), encoded by 889933.4.448_7.peg.
- 2-Amino-4-hydroxy-6-hydroxymethyl-7,8-dihydropteridine + ATP -> 2-Amino-4-hydroxy-6-hydroxymethyl-7,8-dihydropteridine diphosphate + AMP + H+ in the cytosol. 2-amino-4-hydroxy-6-hydroxymethyldihydropteridine diphosphokinase (EC 2.7.6.3), encoded by 889933.4.449.peg.
- meso-2,6-Diaminoheptanedioate + H2O + NADP+ <-> H+ + L-2-Amino-6-oxopimelate + NADPH + Ammonium in the cytosol. Meso-diaminopimelate D-dehydrogenase (EC 1.4.1.16), encoded by 889933.4.1235.peg.
- 7,8-dihydroneopterin 3-triphosphate(4-) + H2O -> Dihydroneopterin monophosphate + H+ + Diphosphate in the cytosol. Dihydroneopterin triphosphate pyrophosphatase (EC 3.6.1.-), no gene assigned.
- Dihydroneopterin monophosphate + H2O -> Dihydroneopterin + phosphate in the cytosol. Dihydroneopterin monophosphate dephosphorylase (EC 3.6.1.-), no gene assigned.
- 5-formyltetrahydrofolate(2-) + ATP -> ADP + 5,10-Methenyltetrahydrofolate + phosphate in the cytosol. 5-Formethyltetrahydrofolate Cyclo-Ligase (EC 6.3.3.2), encoded by ECTR2_RS07445.
- 5,10-Methylenetetrahydrofolate + NADP+ <-> 5,10-Methenyltetrahydrofolate + NADPH in the cytosol. Methylenetetrahydrofolate Dehydrogenase (NADP) (EC 1.5.1.5), encoded by ECTR2_RS04850 and ECTR2_RS04850.
- 5-Methyltetrahydrofolate + NADP+ <-> 2 H+ + 5,10-Methylenetetrahydrofolate + NADPH in the cytosol. methylenetetrahydrofolate reductase NADPH2 (EC 1.5.1.20), encoded by ECTR2_RS01675.
- GTP + H2O -> Formamidopyrimidine nucleoside triphosphate in the cytosol. GTP 7, 8-8, 9-Dihydrolase (EC 3.5.4.16), encoded by ECTR2_RS02745.
- Formamidopyrimidine nucleoside triphosphate + H2O -> 2,5-Diaminopyrimidine nucleoside triphosphate + Formate + H+ in the cytosol. Formamidopyrimidine Nucleoside Triphosphate 7, 8-8, 9-Dihydrolase (EC 3.5.4.16), encoded by ECTR2_RS02745.
- 2,5-Diaminopyrimidine nucleoside triphosphate -> 2,5-Diamino-6-(5-triphosphoryl-3,4-trihydroxy-2-oxopentyl)- amino-4-oxopyrimidine in the cytosol. GTP 7, 8-8, 9-Dihydrolase (EC 3.5.4.16), encoded by ECTR2_RS02745.
- 7,8-dihydroneopterin 3-triphosphate(4-) + H2O -> 2,5-Diamino-6-(5-triphosphoryl-3,4-trihydroxy-2-oxopentyl)- amino-4-oxopyrimidine in the cytosol. 2-Amino-4-Hydroxy-6- (Erythro-1, 2, 3-Trihydroxypropyl) Dihydropteridine Triphosphate 7, 8-8, 9-Dihydrolase (EC 3.5.4.16), encoded by ECTR2_RS02745.

Genes: 889933.4.646.peg, 889933.4.644_21.peg, 889933.4.645_22.peg, ECTR2_RS13290, 889933.4.1235.peg, ECTR2_RS06800, 889933.4.1260_12.peg, 889933.4.1482_11_19.peg, 889933.4.448_7.peg, ECTR2_RS02410, 889933.4.447.peg, ECTR2_RS07980, ECTR2_RS07445, ECTR2_RS08365, 889933.4.449.peg, ECTR2_RS01675, ECTR2_RS04850, ECTR2_RS02745